Transport [erm, gm] in Saccharomyces cerevisiae S288C
Subsystem of Model Exported from COBRA Toolbox (hongzhonglu/yeast_GEM_multi_omics_analysis), a genome-scale metabolic model of Saccharomyces cerevisiae S288C. It holds 33 reactions and 2 genes.

1. diglyceride (1-16:0, 2-16:1) transport, ER membrane-Golgi membrane
   diglyceride (1-16:0, 2-16:1) (s_2967) <-> diglyceride (1-16:0, 2-16:1) (s_2996)  (cytoplasm)

2. diglyceride (1-16:1, 2-16:1) transport, ER membrane-Golgi membrane
   diglyceride (1-16:1, 2-16:1) (s_2969) <-> diglyceride (1-16:1, 2-16:1) (s_3000)  (cytoplasm)

3. diglyceride (1-18:0, 2-16:1) transport, ER membrane-Golgi membrane
   diglyceride (1-18:0, 2-16:1) (s_2971) <-> diglyceride (1-18:0, 2-16:1) (s_3004)  (cytoplasm)

4. diglyceride (1-18:1, 2-16:1) transport, ER membrane-Golgi membrane
   diglyceride (1-18:1, 2-16:1) (s_2973) <-> diglyceride (1-18:1, 2-16:1) (s_3008)  (cytoplasm)

5. diglyceride (1-16:0, 2-18:1) transport, ER membrane-Golgi membrane
   diglyceride (1-16:0, 2-18:1) (s_2968) <-> diglyceride (1-16:0, 2-18:1) (s_2998)  (cytoplasm)

6. diglyceride (1-16:1, 2-18:1) transport, ER membrane-Golgi membrane
   diglyceride (1-16:1, 2-18:1) (s_2970) <-> diglyceride (1-16:1, 2-18:1) (s_3002)  (cytoplasm)

7. diglyceride (1-18:0, 2-18:1) transport, ER membrane-Golgi membrane
   diglyceride (1-18:0, 2-18:1) (s_2972) <-> diglyceride (1-18:0, 2-18:1) (s_3006)  (cytoplasm)

8. diglyceride (1-18:1, 2-18:1) transport, ER membrane-Golgi membrane
   diglyceride (1-18:1, 2-18:1) (s_2974) <-> diglyceride (1-18:1, 2-18:1) (s_3010)  (cytoplasm)

9. phosphatidate (1-16:0, 2-16:1) transport, ER membrane-Golgi membrane
   phosphatidate (1-16:0, 2-16:1) (s_2954) <-> phosphatidate (1-16:0, 2-16:1) (s_2993)  (cytoplasm)

10. phosphatidate (1-16:1, 2-16:1) transport, ER membrane-Golgi membrane
   phosphatidate (1-16:1, 2-16:1) (s_2956) <-> phosphatidate (1-16:1, 2-16:1) (s_2999)  (cytoplasm)

11. phosphatidate (1-18:0, 2-16:1) transport, ER membrane-Golgi membrane
   phosphatidate (1-18:0, 2-16:1) (s_2958) <-> phosphatidate (1-18:0, 2-16:1) (s_3003)  (cytoplasm)

12. phosphatidate (1-18:1, 2-16:1) transport, ER membrane-Golgi membrane
   phosphatidate (1-18:1, 2-16:1) (s_2960) <-> phosphatidate (1-18:1, 2-16:1) (s_3007)  (cytoplasm)

13. phosphatidate (1-16:0, 2-18:1) transport, ER membrane-Golgi membrane
   phosphatidate (1-16:0, 2-18:1) (s_2955) <-> phosphatidate (1-16:0, 2-18:1) (s_2997)  (cytoplasm)

14. phosphatidate (1-16:1, 2-18:1) transport, ER membrane-Golgi membrane
   phosphatidate (1-16:1, 2-18:1) (s_2957) <-> phosphatidate (1-16:1, 2-18:1) (s_3001)  (cytoplasm)

15. phosphatidate (1-18:0, 2-18:1) transport, ER membrane-Golgi membrane
   phosphatidate (1-18:0, 2-18:1) (s_2959) <-> phosphatidate (1-18:0, 2-18:1) (s_3005)  (cytoplasm)

16. phosphatidate (1-18:1, 2-18:1) transport, ER membrane-Golgi membrane
   phosphatidate (1-18:1, 2-18:1) (s_2961) <-> phosphatidate (1-18:1, 2-18:1) (s_3009)  (cytoplasm)

17. 1-phosphatidyl-1D-myo-inositol (1-16:0, 2-16:1) transport, ER membrane-Golgi membrane
   1-phosphatidyl-1D-myo-inositol (1-16:0, 2-16:1) (s_3118) <-> 1-phosphatidyl-1D-myo-inositol (1-16:0, 2-16:1) (s_3358)  (cytoplasm)

18. 1-phosphatidyl-1D-myo-inositol (1-16:1, 2-16:1) transport, ER membrane-Golgi membrane
   1-phosphatidyl-1D-myo-inositol (1-16:1, 2-16:1) (s_3119) <-> 1-phosphatidyl-1D-myo-inositol (1-16:1, 2-16:1) (s_3362)  (cytoplasm)

19. 1-phosphatidyl-1D-myo-inositol (1-18:0, 2-16:1) transport, ER membrane-Golgi membrane
   1-phosphatidyl-1D-myo-inositol (1-18:0, 2-16:1) (s_3120) <-> 1-phosphatidyl-1D-myo-inositol (1-18:0, 2-16:1) (s_3364)  (cytoplasm)

20. 1-phosphatidyl-1D-myo-inositol (1-18:1, 2-16:1) transport, ER membrane-Golgi membrane
   1-phosphatidyl-1D-myo-inositol (1-18:1, 2-16:1) (s_3121) <-> 1-phosphatidyl-1D-myo-inositol (1-18:1, 2-16:1) (s_3366)  (cytoplasm)

21. 1-phosphatidyl-1D-myo-inositol (1-16:0, 2-18:1) transport, ER membrane-Golgi membrane
   1-phosphatidyl-1D-myo-inositol (1-16:0, 2-18:1) (s_3122) <-> 1-phosphatidyl-1D-myo-inositol (1-16:0, 2-18:1) (s_3368)  (cytoplasm)

22. 1-phosphatidyl-1D-myo-inositol (1-16:1, 2-18:1) transport, ER membrane-Golgi membrane
   1-phosphatidyl-1D-myo-inositol (1-16:1, 2-18:1) (s_3123) <-> 1-phosphatidyl-1D-myo-inositol (1-16:1, 2-18:1) (s_3370)  (cytoplasm)

23. 1-phosphatidyl-1D-myo-inositol (1-18:0, 2-18:1) transport, ER membrane-Golgi membrane
   1-phosphatidyl-1D-myo-inositol (1-18:0, 2-18:1) (s_3124) <-> 1-phosphatidyl-1D-myo-inositol (1-18:0, 2-18:1) (s_3372)  (cytoplasm)

24. 1-phosphatidyl-1D-myo-inositol (1-18:1, 2-18:1) transport, ER membrane-Golgi membrane
   1-phosphatidyl-1D-myo-inositol (1-18:1, 2-18:1) (s_3125) <-> 1-phosphatidyl-1D-myo-inositol (1-18:1, 2-18:1) (s_3374)  (cytoplasm)

25. phosphatidyl-L-serine (1-16:0, 2-16:1) transport, ER membrane-Golgi membrane
   phosphatidyl-L-serine (1-16:0, 2-16:1) (s_3109) <-> phosphatidyl-L-serine (1-16:0, 2-16:1) (s_3145)  (cytoplasm)
   Genes: NEO1 [YIL048W] or DNF3 [YMR162C]

26. phosphatidyl-L-serine (1-16:1, 2-16:1) transport, ER membrane-Golgi membrane
   phosphatidyl-L-serine (1-16:1, 2-16:1) (s_3110) <-> phosphatidyl-L-serine (1-16:1, 2-16:1) (s_3149)  (cytoplasm)
   Genes: NEO1 [YIL048W] or DNF3 [YMR162C]

27. phosphatidyl-L-serine (1-18:0, 2-16:1) transport, ER membrane-Golgi membrane
   phosphatidyl-L-serine (1-18:0, 2-16:1) (s_3111) <-> phosphatidyl-L-serine (1-18:0, 2-16:1) (s_3151)  (cytoplasm)
   Genes: NEO1 [YIL048W] or DNF3 [YMR162C]

28. phosphatidyl-L-serine (1-18:1, 2-16:1) transport, ER membrane-Golgi membrane
   phosphatidyl-L-serine (1-18:1, 2-16:1) (s_3112) <-> phosphatidyl-L-serine (1-18:1, 2-16:1) (s_3153)  (cytoplasm)
   Genes: NEO1 [YIL048W] or DNF3 [YMR162C]

29. phosphatidyl-L-serine (1-16:0, 2-18:1) transport, ER membrane-Golgi membrane
   phosphatidyl-L-serine (1-16:0, 2-18:1) (s_3113) <-> phosphatidyl-L-serine (1-16:0, 2-18:1) (s_3155)  (cytoplasm)
   Genes: NEO1 [YIL048W] or DNF3 [YMR162C]

30. phosphatidyl-L-serine (1-16:1, 2-18:1) transport, ER membrane-Golgi membrane
   phosphatidyl-L-serine (1-16:1, 2-18:1) (s_3114) <-> phosphatidyl-L-serine (1-16:1, 2-18:1) (s_3157)  (cytoplasm)
   Genes: NEO1 [YIL048W] or DNF3 [YMR162C]

31. phosphatidyl-L-serine (1-18:0, 2-18:1) transport, ER membrane-Golgi membrane
   phosphatidyl-L-serine (1-18:0, 2-18:1) (s_3115) <-> phosphatidyl-L-serine (1-18:0, 2-18:1) (s_3159)  (cytoplasm)
   Genes: NEO1 [YIL048W] or DNF3 [YMR162C]

32. phosphatidyl-L-serine (1-18:1, 2-18:1) transport, ER membrane-Golgi membrane
   phosphatidyl-L-serine (1-18:1, 2-18:1) (s_3116) <-> phosphatidyl-L-serine (1-18:1, 2-18:1) (s_3161)  (cytoplasm)
   Genes: NEO1 [YIL048W] or DNF3 [YMR162C]

33. Probable phospholipid-transporting ATPase DNF3 (EC 3.6.3.1) (Aminophospholipid translocase) (APT) (Phospholipid translocase) (PLT)
   H2O + ATP + phospholipid -> H+ + phosphate + phospholipid + ADP  (cytoplasm)
   Genes: DNF3 [YMR162C]
   Note: added after new annotation (PR #142)